One subsystem of AGORA2 Parabacteroides distasonis CL09T03C24, a genome-scale metabolic model of Parabacteroides distasonis CL09T03C24, version 2.01: 43 reactions and 34 genes.
Reactions are grouped by the subsystem they have in other AGORA2 strains.

1. 5-Amino-4-imidazole carboxylate synthase
   5-Aminoimidazole + CO2 <-> 4-Amino-5-imidazolecarboxylic acid + H+  (cytoplasm)
   Genes: FQN59_RS21210 [WP_005862319.1]

2. (S)-N-acetylphenylethylamine:H2O hydrolase
   H2O + N-Acetylphenylethylamine <-> Acetate + 2-phenylethanamine  (cytoplasm)
   Genes: WP_005865695.1

3. alcophosphamide:NAD+ oxidoreductase
   Aldophosphamide + H+ + NADH <-> Alcophosphamide + NAD+  (cytoplasm)
   Genes: WP_005863109.1 or WP_008778453.1 or WP_005866865.1 or WP_005866867.1

4. 2-carboxybenzaldehyde dehydrogenase
   H2O + NAD+ + o-Formylbenzoic acid <-> 2 H+ + NADH + Phthalate  (cytoplasm)
   Genes: HMPREF1059_RS04170 or FQN59_RS09000 [WP_005859941.1]

5. 2-Hydroxy-6-oxo-6-(2-carboxyphenyl)-hexa-2,4-dienoate hydrolase
   2-Hydroxy-6-oxo-6-(2-carboxyphenyl)-hexa-2,4-dienoate + H2O <-> H+ + 2-Oxopent-4-enoate + Phthalate  (cytoplasm)
   Genes: HMPREF1059_RS00970

6. 2-Hydroxy-6-oxo-(2-aminophenyl)-hexa-2,4-dienoate benzoylhydrolase
   2-Hydroxy-6-oxo-(2-aminophenyl)-hexa-2,4-dienoate + H2O <-> anthranilate + H+ + 2-Oxopent-4-enoate  (cytoplasm)
   Genes: HMPREF1059_RS00970

7. 2-Hydroxy-6-oxo-octa-2,4-dienoate acylhydrolase
   2-Hydroxy-6-oxo-octa-2,4-dienoate + H2O <-> H+ + 2-Oxopent-4-enoate + Propionate  (cytoplasm)
   Genes: HMPREF1059_RS00970

8. Cyclohexylamine:oxygen oxidoreductase (deaminating)
   Cyclohexylamine + H2O + O2 -> Cyclohexanone + Hydrogen peroxide + Ammonium  (cytoplasm)
   Genes: WP_005860322.1 or HMPREF1059_RS05195

9. 3-Carboxy-2-hydroxymuconate semialdehyde decarboxylase
   2-Hydroxymuconate semialdehyde + CO2 <-> 3-Carboxy-2-hydroxymuconate semialdehyde + H+  (cytoplasm)
   Genes: FQN59_RS21210 [WP_005862319.1]

10. Bis(4-chlorophenyl)methane carboxylase
   Bis(4-chlorophenyl)methane + CO2 <-> Bis(4-chlorophenyl)acetate + H+  (cytoplasm)
   Genes: FQN59_RS21210 [WP_005862319.1]

11. cis-3-Chloro-2-propene-1-ol:NAD+ oxidoreductase
   cis-3-Chloro-2-propene-1-ol + NAD+ <-> cis-3-Chloroallyl aldehyde + H+ + NADH  (cytoplasm)
   Genes: WP_008778453.1 or WP_005866865.1 or WP_005863109.1 or WP_005866867.1

12. Cyromazine hydrolase
   Cyclopropylmelamine + H2O + H+ <-> N-Cyclopropylammeline + Ammonium  (cytoplasm)
   Genes: HMPREF1059_RS11300

13. N-Cyclopropylammeline Hydrolase
   N-Cyclopropylammeline + H2O + H+ <-> N-Cyclopropylammelide + Ammonium  (cytoplasm)
   Genes: HMPREF1059_RS11300

14. N-Cyclopropylammelide Hydrolase
   N-Cyclopropylammelide + H2O + H+ <-> Cyanuric acid + Cyclopropylamine  (cytoplasm)
   Genes: HMPREF1059_RS11300

15. citalopram aldehyde:oxygen oxidoreductase
   Citalopram aldehyde + H2O + O2 -> Citalopram propionic acid + Hydrogen peroxide + H+  (cytoplasm)
   Genes: WP_005864422.1

16. 5,6-dihydro-5-fluorouracil amidohydrolase
   5,6-Dihydro-5-fluorouracil + H2O <-> alpha-Fluoro-beta-ureidopropionic acid + H+  (cytoplasm)
   Genes: HMPREF1059_RS06695 or HMPREF1059_RS20585 or HMPREF1059_RS15920 or HMPREF1059_RS00040 or HMPREF1059_RS15665 or HMPREF1059_RS04620

17. 5-deoxy-5-fluorocytidine aminohydrolase
   5-Deoxy-5-fluorocytidine + H2O + H+ <-> 5-Deoxy-5-fluorouridine + Ammonium  (cytoplasm)
   Genes: HMPREF1059_RS11365

18. formaldehyde:NAD+ oxidoreductase (mycothiol-formylating)
   formaldehyde + Mycothiol + NAD+ <-> H+ + NADH + S-Formylmycothiol  (cytoplasm)
   Genes: HMPREF1059_RS04170 or FQN59_RS09000 [WP_005859941.1]

19. ATP:5-fluorodeoxyuridine 5-phosphotransferase
   5-Fluorodeoxyuridine + ATP <-> 5-Fluorodeoxyuridine monophosphate + ADP  (cytoplasm)
   Genes: cysC [WP_005862790.1]

20. 5-fluorouridine monophosphate:diphosphate phospho-alpha-D-ribosyl-transferase
   5-Fluorouracil + H+ + 5-Phospho-alpha-D-ribose 1-diphosphate <-> 5-Fluorouridine monophosphate + Diphosphate  (cytoplasm)
   Genes: WP_005866021.1 or HMPREF1059_RS11840 or FQN59_RS01255 [WP_005857863.1] or HMPREF1059_RS03510

21. ATP:guanidinoethyyl-methyl-phosphate phosphotransferase
   ATP + Guanidinoethyl methyl phosphate <-> ADP + H+ + N-Phosphoguanidinoethyl methyl phosphate  (cytoplasm)
   Genes: HMPREF1059_RS06760

22. 2-hydroxybiphenyl-2-sulfinate sulfohydrolase
   H2O + 2-(2-Hydroxyphenyl)benzenesulfinate <-> 2-Hydroxybiphenyl + H+ + Sulfite  (cytoplasm)
   Genes: HMPREF1059_RS02020 or WP_005862680.1

23. 2-Hydroxyisophthalate Decarboxylase
   H+ + 2-Hydroxy-1,3-benzenedicarboxylic acid <-> CO2 + Salicylic acid, o-Hydroxybenzoic acid  (cytoplasm)
   Genes: FQN59_RS21210 [WP_005862319.1]

24. Trichloroethanol:NAD+ Oxidoreductase, EC 1.1.1.1
   Chloral Hydrate + H+ + NADH -> Trichloroethanol + H2O + NAD+  (cytoplasm)
   Genes: WP_005866867.1 or WP_008778453.1 or WP_005866865.1 or WP_005863109.1

25. 4-Hydroxymethylsalicylaldehyde: NAD+ Oxidoreductase
   2-Hydroxy-4-hydroxymethyl-benzaldehyde + H2O + NAD+ <-> 4-Hydroxymethylsalicylate + 2 H+ + NADH  (cytoplasm)
   Genes: FQN59_RS09000 [WP_005859941.1] or HMPREF1059_RS04170

26. 1-Hydroxy-2-naphthaldehyde: NAD+ Oxidoreductase
   1-Hydroxy-2-naphthaldehyde + H2O + NAD+ <-> 1-Hydroxy-2-naphthoate + 2 H+ + NADH  (cytoplasm)
   Genes: HMPREF1059_RS04170 or FQN59_RS09000 [WP_005859941.1]

27. 4-hydroxy-5-phenyltetrahydro-1,3-oxazin-2-one:NAD+ oxidoreductase
   4-Hydroxy-5-phenyltetrahydro-1,3-oxazin-2-one + NAD+ <-> 5-Phenyl-1,3-oxazinane-2,4-dione + H+ + NADH  (cytoplasm)
   Genes: WP_005866865.1 or WP_008778453.1 or WP_005863109.1 or WP_005866867.1

28. 4-Isopropenyl-2-oxy-cyclohexanecarboxyl-CoA Hydrolase
   4-Isopropenyl-2-ketocyclohexane-1-carboxyl-CoA + H2O <-> 3-Isopropenylpimelyl-CoA + H+  (cytoplasm)
   Genes: HMPREF1059_RS00970

29. ATP:5-methyldeoxycytidine-5-phosphate phosphotransferase
   ATP + Deoxy-5-methylcytidylate <-> 5-Methyldeoxycytidine diphosphate + ADP  (cytoplasm)
   Genes: pyrH [WP_005867363.1]

30. 3-Methylsalicylaldehyde: NAD+ Oxidoreductase
   H2O + 2-Hydroxy-3-methylbenzaldehyde + NAD+ <-> 3-Methylsalicylate + 2 H+ + NADH  (cytoplasm)
   Genes: FQN59_RS09000 [WP_005859941.1] or HMPREF1059_RS04170

31. 6-mercaptopurin:oxygen oxidoreductase
   Thiopurine + 2 H2O + 2 O2 -> 6-Thiourate + 2 Hydrogen peroxide  (cytoplasm)
   Genes: WP_005867429.1

32. 1-Naphthaldehyde: NAD+ Oxidoreductase
   1-Naphthaldehyde + H2O + NAD+ <-> alpha-Naphthoic acid + 2 H+ + NADH  (cytoplasm)
   Genes: HMPREF1059_RS04170 or FQN59_RS09000 [WP_005859941.1]

33. 2-Naphthaldehyde: NAD+ Oxidoreductase
   2-Naphthaldehyde + H2O + NAD+ <-> beta-Naphthoic acid + 2 H+ + NADH  (cytoplasm)
   Genes: FQN59_RS09000 [WP_005859941.1] or HMPREF1059_RS04170

34. 6-oxocyclohex-1-ene-1-carbonyl-CoA hydrolase (decyclizing)
   6-Ketoxycyclohex-1-ene-1-carboxyl-CoA + 2 H2O <-> 3-Hydroxypimelyl-CoA + H+  (cytoplasm)
   Genes: HMPREF1059_RS00970

35. 6-Oxo-2-hydroxy-7-(4-chlorophenyl)-3,8,8-trichloroocta-2E,4E,7E-trienoate hydrolase
   6-Oxo-2-hydroxy-7-(4-chlorophenyl)-3,8,8-trichloroocta-2E,4E,7E- trienoate + H2O <-> 2-(4-Chlorophenyl)-3,3-dichloropropenoate + H+ + 2-Hydroxy-3-chloropenta-2,4-dienoate  (cytoplasm)
   Genes: HMPREF1059_RS00970

36. Penicillin hydrolase
   H2O + Penicillin <-> H+ + Penicilloic acid  (cytoplasm)
   Genes: HMPREF1059_RS06695 or HMPREF1059_RS20585 or HMPREF1059_RS15920 or HMPREF1059_RS04620 or HMPREF1059_RS15665 or HMPREF1059_RS00040

37. Penicillin G Hydrolase
   H2O + Penicillin G -> Benzylpenicilloic acid + H+  (cytoplasm)
   Genes: HMPREF1059_RS06695 or HMPREF1059_RS20585 or HMPREF1059_RS15920 or HMPREF1059_RS04620 or HMPREF1059_RS15665 or HMPREF1059_RS00040

38. Paraoxon Hydrolase
   H2O + Paraoxon <-> 4-nitrophenolate + Diethylphosphoric acid + H+  (cytoplasm)
   Genes: HMPREF1059_RS06005 or phnX [WP_005863985.1]

39. Parathion Hydrolase
   H2O + Parathion <-> 4-nitrophenolate + Diethylthiophosphoric acid + H+  (cytoplasm)
   Genes: HMPREF1059_RS06005 or phnX [WP_005863985.1]

40. 2-phenyl-1,3-propanediol monocarbamate:NAD+ oxidoreductase
   2-Phenyl-1,3-propanediol monocarbamate + NAD+ <-> 3-Carbamoyl-2-phenylpropionaldehyde + H+ + NADH  (cytoplasm)
   Genes: WP_005863109.1 or WP_005866865.1 or WP_008778453.1 or WP_005866867.1

41. trans-3-Chloro-2-propene-1-ol:NAD+ oxidoreductase
   NAD+ + trans-3-Chloro-2-propene-1-ol <-> H+ + NADH + trans-3-Chloroallyl aldehyde  (cytoplasm)
   Genes: WP_005866867.1 or WP_005863109.1 or WP_008778453.1 or WP_005866865.1

42. 6-thioinosine 5-monophosphate:NAD+ oxidoreductase
   6-Thioinosine 5-monophosphate + H2O + NAD+ <-> 6-Thioxanthine 5-monophosphate + H+ + NADH  (cytoplasm)
   Genes: guaB [WP_005853938.1]

43. ATP:viomycin O-phosphotransferase
   ATP + Viomycin <-> ADP + H+ + O-Phosphoviomycin  (cytoplasm)
   Genes: WP_005858889.1

Genes: FQN59_RS21210, WP_005865695.1, WP_005863109.1, WP_008778453.1, WP_005866865.1, WP_005866867.1, HMPREF1059_RS04170, FQN59_RS09000, WP_005860322.1, HMPREF1059_RS05195, HMPREF1059_RS11300, WP_005864422.1, HMPREF1059_RS06695, HMPREF1059_RS20585, HMPREF1059_RS15920, HMPREF1059_RS00040, HMPREF1059_RS15665, HMPREF1059_RS04620, HMPREF1059_RS11365, cysC, WP_005866021.1, HMPREF1059_RS11840, FQN59_RS01255, HMPREF1059_RS03510, HMPREF1059_RS06760, HMPREF1059_RS02020, WP_005862680.1, HMPREF1059_RS00970, pyrH, WP_005867429.1, HMPREF1059_RS06005, phnX, guaB, WP_005858889.1

Subsystem: Xenobiotics metabolism